One subsystem of EMBL GEMs Prevotella shahii DSM 15611 JCM 12083, a genome-scale metabolic model of Prevotella shahii DSM 15611 JCM 12083: 3 reactions and 2 genes.
The model file names no subsystems; reactions are grouped by the subsystem or pathway that their identifiers have in BiGG, VMH, KEGG or MetaCyc, so a group may be only a fragment of its pathway.

1. Acetate kinase, EC 2.7.2.15
   Acetate + ATP <-> Acetyl phosphate + ADP  (cytosol)

2. Phosphotransacetylase, EC 2.3.1.8
   Acetyl-CoA + Phosphate <-> Acetyl phosphate + CoA  (cytosol)
   Genes: WP_025815682.1

3. D-lactate dehydrogenase, EC 1.1.1.28
   D-Lactate + NAD+ <-> H+ + NADH + Pyruvate  (cytosol)
   Genes: QME03_RS08265 [WP_025815644_1]

Subsystem: Pyruvate metabolism